One subsystem of Metamodel_130_non_blocked (migp11/consistency-analysis), a genome-scale metabolic model of an organism or community that the file does not name: 4 reactions.
The model file names no subsystems; reactions are grouped by the subsystem or pathway that their identifiers have in BiGG, VMH, KEGG or MetaCyc, so a group may be only a fragment of its pathway.

- D-arabino-6-Phospho-hex-3-ulose <-> D-fructose-6-phosphate in the cytosol. rxn03644 (EC 5.3.1.27), no gene assigned.
- D-fructose-6-phosphate + ATP <-> ADP + D-fructose-1,6-bisphosphate in the cytosol. ATP:D-fructose-6-phosphate 1-phosphotransferase (EC 2.7.1.11), no gene assigned.
- D-fructose-1,6-bisphosphate + H2O -> Phosphate + H+ + D-fructose-6-phosphate in the cytosol. D-Fructose-1,6-bisphosphate 1-phosphohydrolase (EC 3.1.3.11), no gene assigned.
- D-fructose-1,6-bisphosphate <-> Glyceraldehyde3-phosphate + Glycerone-phosphate in the cytosol. D-Fructose-1,6-bisphosphate D-glyceraldehyde-3-phosphate-lyase (EC 4.1.2.13), no gene assigned.

Subsystem: Methane metabolism